De Novo Triacylglycerol Biosynthesis TG(i-21:0/a-17:0/i-17:0) (SMP0107711, PW108752)

Organism: Rattus norvegicus
Category: Metabolic

Reactions and transport:
1. NADH + Dihydroxyacetone phosphate + Hydrogen Ion => NAD + Glycerol 3-phosphate; catalysed by Glycerol-3-phosphate dehydrogenase [NAD(+)], cytoplasmic (Gpd1l)
2. Isoheneicosanoyl-CoA + Glycerol 3-phosphate => Coenzyme A + LPA(i-21:0/0:0); catalysed by Glycerol-3-phosphate acyltransferase 2, mitochondrial (Gpat2)
3. Transport: LPA(i-21:0/0:0) [Mitochondrial Outer Membrane] => LPA(i-21:0/0:0) [Endoplasmic Reticulum Membrane]
4. Anteisoheptadecanoyl-CoA + LPA(i-21:0/0:0) => Coenzyme A + PA(i-21:0/a-17:0); catalysed by 1-acylglycerol-3-phosphate O-acyltransferase 1
5. Water + PA(i-21:0/a-17:0) => DG(i-21:0/a-17:0/0:0) + Phosphate; catalysed by Lipin 2
6. DG(i-21:0/a-17:0/0:0) + Isoheptadecanoyl-CoA => Coenzyme A + TG(i-21:0/a-17:0/i-17:0); catalysed by Diacylglycerol O-acyltransferase (Dgat1)

Linked pathways:
Glycolysis via Dihydroxyacetone phosphate

Proteins:
Glycerol-3-phosphate dehydrogenase [NAD(+)] (Gpd1l, D3ZAP9); Glycerol-3-phosphate acyltransferase 2, mitochondrial (Gpat2, D3ZI76); 1-acylglycerol-3-phosphate O-acyltransferase 1; Lipin 2; Diacylglycerol O-acyltransferase 1 (Dgat1, Q9ERM3)

Metabolites:
Anteisoheptadecanoyl-CoA; Coenzyme A; DG(i-21:0/a-17:0/0:0); Dihydroxyacetone phosphate; Glycerol 3-phosphate; Hydrogen Ion; Isoheneicosanoyl-CoA; Isoheptadecanoyl-CoA; LPA(i-21:0/0:0); NAD; NADH; PA(i-21:0/a-17:0); Phosphate; TG(i-21:0/a-17:0/i-17:0); Water

Summary:
A triglyceride (TG, triacylglycerol, TAG, or triacylglyceride) is an ester derived from glycerol and three fatty acids. Triglycerides are the main constituents of body fat in humans and other animals, as well as vegetable fat. They are also present in the blood to enable the bidirectional transference of adipose fat and blood glucose from the liver, and are a major component of human skin oils (Wikipedia). De novo biosynthesis of triglycerides is also known as the phosphatidic acid pathway, and it is mainly associated with the liver and adipose tissue. All membrane-localized enzymes are coloured dark green in the image. First, dihydroxyacetone phosphate (or glycerone phosphate) from glycolysis is used by the cytosolic enzyme glycerol-3-phosphate dehydrogenase [NAD(+)] to synthesize sn-glycerol 3-phosphate. Second, the mitochondrial outer membrane enzyme glycerol-3-phosphate acyltransferase esterifies an acyl-group to the sn-1 position of sn-glycerol 3-phosphate to form 1-acyl-sn-glycerol 3-phosphate (lysophosphatidic acid or LPA). The next three steps are localized to the endoplasmic reticulum membrane. The enzyme 1-acyl-sn-glycerol-3-phosphate acyltransferase converts LPA into phosphatidic acid (1,2-diacyl-sn-glycerol 3-phosphate) by esterifying an acyl-group to the sn-2 position of the glycerol backbone. Next, magnesium-dependent phosphatidate phosphatase catalyzes the conversion of phosphatidic acid into diacylglycerol. Last, the enzyme diacylglycerol O-acyltransferase synthesizes triacylglycerol from diacylglycerol and a fatty acyl-CoA.